One subsystem of Path2Models BMID000000142496, a genome-scale metabolic model of Tistrella mobilis (strain KA081020-065): 37 reactions and 90 genes.
The model assigns no subsystems; reactions are grouped by the KEGG pathway of their KEGG reaction, so a group may be only a fragment of its pathway. Arrows are two-way because the pipeline did not curate directions.

reaction | equation | compartment | EC | gene rule | PMID
Succinate:CoA ligase (ADP-forming) | ADP + phosphate + succinyl-CoA(5-) ⇌ CoA + succinate(2-) + ATP | intracellular | 6.2.1.4, 6.2.1.5 | TMO_3007 or TMO_3008 | -
Succinate:(acceptor) oxidoreductase | H(+) + succinate(2-) + FAD ⇌ H(+) + FADH2 + fumarate(2-) | intracellular | 1.3.5.1, 1.3.99.1 | TMO_3273 or TMO_3274 or TMO_3275 or TMO_3276 or TMO_a0396 | -
(S)-malate hydro-lyase (fumarate-forming) | H2O + fumarate(2-) ⇌ (S)-malate | intracellular | 4.2.1.2 | TMO_0081 | -
(S)-malate:NAD+ oxidoreductase | H(+) + NADH(2-) + oxaloacetate ⇌ NAD(+) + (S)-malate | intracellular | 1.1.1.299, 1.1.1.37, 1.1.1.38 | TMO_3009 | -
succinyl-CoA:malate CoA-transferase | succinyl-CoA(5-) + (S)-malate ⇌ (S)-malyl-CoA + succinate(2-) | intracellular | 2.8.3.- | TMO_3007 or TMO_3008 | -
(3S)-3-carboxy-3-hydroxypropanoyl-CoA glyoxylate-lyase (acetyl-CoA-forming) | acetyl-CoA(4-) + glyoxylate ⇌ (S)-malyl-CoA | intracellular | 4.1.3.24 | TMO_0350 | -
(S)-3-Hydroxybutanoyl-CoA:NAD+ oxidoreductase | H(+) + NADH(2-) + acetoacetyl-CoA(4-) ⇌ (S)-3-hydroxybutanoyl-CoA(4-) + NAD(+) | intracellular | 1.1.1.157, 1.1.1.211, 1.1.1.35 | TMO_0632 or TMO_c0783 or TMO_0125 or TMO_0628 or TMO_2085 or TMO_c0211 | -
(S)-3-Hydroxybutanoyl-CoA hydro-lyase | H2O + crotonoyl-CoA(4-) ⇌ (S)-3-hydroxybutanoyl-CoA(4-) | intracellular | 4.2.1.-, 4.2.1.116, 4.2.1.17, 4.2.1.55 | TMO_1617 or TMO_2422 or TMO_3563 or TMO_a0447 or TMO_b0241 or TMO_b0434 or TMO_c0833 | -
5-methyltetrahydrofolate:NAD+ oxidoreductase | H(+) + NADH(2-) + (6R)-5,10-methylenetetrahydrofolate ⇌ 5-methyltetrahydrofolate(2-) + NAD(+) | intracellular | 1.5.1.20 | TMO_0825 | -
isocitrate hydro-lyase (cis-aconitate-forming) | H2O + cis-aconitate(3-) ⇌ isocitrate(3-) | intracellular | 4.2.1.3 | TMO_3061 | -
Isocitrate:NADP+ oxidoreductase (decarboxylating) | CO(2) + 2-oxoglutarate + NADPH ⇌ NADP(+) + isocitrate(3-) | intracellular | 1.1.1.42 | TMO_1136 or TMO_3341 | -
3-hydroxypropionate:NADP+ oxidoreductase | H(+) + 3-oxopropanoate + NADPH ⇌ NADP(+) + 3-hydroxypropanoate | intracellular | 1.1.1.-, 1.1.1.298 | TMO_1695 | -
3-oxopropanoate:NADP+ oxidoreductase (CoA-malonylating) | H(+) + malonyl-CoA(5-) + NADPH ⇌ CoA + 3-oxopropanoate + NADP(+) | intracellular | 1.2.1.-, 1.2.1.18, 1.2.1.75 | TMO_1373 or TMO_a0560 | -
5,10-methylenetetrahydrofolate:NADP+ oxidoreductase | (6R)-5,10-methylenetetrahydrofolate + NADP(+) ⇌ (6R)-5,10-methenyltetrahydrofolate + NADPH | intracellular | 1.5.1.5 | TMO_3100 | -
5,10-Methenyltetrahydrofolate 5-hydrolase (decyclizing) | H2O + (6R)-5,10-methenyltetrahydrofolate ⇌ H(+) + 10-formyltetrahydrofolate(2-) | intracellular | 3.5.4.9, 6.3.4.3 | TMO_3100 | -
Formate:tetrahydrofolate ligase (ADP-forming) | ATP + formate + (6S)-5,6,7,8-tetrahydrofolate ⇌ 10-formyltetrahydrofolate(2-) + ADP + phosphate | intracellular | 3.5.4.9, 6.3.4.3 | TMO_1841 or TMO_3120 | -
formate:NADP+ oxidoreductase | formate + NADP(+) ⇌ CO(2) + NADPH | intracellular | 1.2.1.2, 1.2.1.43 | TMO_1019 or TMO_1020 or TMO_1021 or TMO_1023 | -
phosphate:oxaloacetate carboxy-lyase (adding phosphate;phosphoenolpyruvate-forming) | H(+) + oxaloacetate + phosphate ⇌ CO(2) + H2O + phosphoenolpyruvate | intracellular | 4.1.1.31 | TMO_0414 | -
carbon-monoxide,water:ferredoxin oxidoreductase | CO(2) + reduced ferredoxin ⇌ oxidized ferredoxin + H2O + carbon monoxide(1+) | intracellular | 1.2.7.4 | TMO_1174 or TMO_1176 | -
pyruvate:ferredoxin 2-oxidoreductase (CoA-acetylating) | H(+) + CO(2) + reduced ferredoxin + acetyl-CoA(4-) ⇌ CoA + oxidized ferredoxin + pyruvate | intracellular | 1.2.7.-, 1.2.7.1 | TMO_0554 or TMO_0555 or TMO_1715 or TMO_1716 or TMO_1717 or TMO_3004 or TMO_b0193 or TMO_b0341 or TMO_c0851 or TMO_c0852 or TMO_c0853 or TMO_c0892 | -
2-oxoglutarate:ferredoxin oxidoreductase (decarboxylating) | 2 H(+) + CO(2) + 2 reduced ferredoxin + succinyl-CoA(5-) ⇌ CoA + 2 oxidized ferredoxin + 2-oxoglutarate | intracellular | 1.2.7.3 | TMO_3004 or TMO_3005 or TMO_3006 or TMO_b0193 | -
ATP:pyruvate,phosphate phosphotransferase | pyruvate + ATP + phosphate ⇌ H(+) + diphosphate(3-) + AMP + phosphoenolpyruvate | intracellular | 2.7.9.1 | TMO_1662 or TMO_c0793 | -
ATP:pyruvate,water phosphotransferase | H2O + pyruvate + ATP ⇌ 2 H(+) + AMP + phosphoenolpyruvate + phosphate | intracellular | 2.7.9.2 | TMO_1896 | -
Acetate:CoA ligase (AMP-forming) | diphosphate(3-) + AMP + acetyl-CoA(4-) ⇌ CoA + acetate + ATP | intracellular | 6.2.1.1 | TMO_0095 or TMO_0622 or TMO_0846 or TMO_1574 or TMO_a0524 | -
ATP:acetate phosphotransferase | acetyl phosphate(2-) + ADP ⇌ acetate + ATP | intracellular | 2.7.2.1, 2.7.2.15 | TMO_2568 | -
(3S)-citramalyl-CoA pyruvate-lyase (acetyl-CoA-forming) | acetyl-CoA(4-) + pyruvate ⇌ (3S)-citramalyl-CoA(5-) | intracellular | 4.1.3.22, 4.1.3.24, 4.1.3.25 | TMO_0350 | -
(3S)-citramalyl-CoA hydro-lyase (mesaconyl-C4-CoA-forming) | (3S)-citramalyl-CoA(5-) ⇌ mesaconyl-C4-CoA + H2O | intracellular | - | TMO_0524 | -
citrate hydro-lyase (cis-aconitate-forming) | H2O + cis-aconitate(3-) ⇌ citrate | intracellular | 4.2.1.3, 4.2.1.4 | TMO_3061 | -
acetyl-CoA:oxaloacetate C-acetyltransferase [(pro-S)-carboxymethyl-forming, ADP-phosphorylating] | CoA + citrate + ATP ⇌ acetyl-CoA(4-) + oxaloacetate + ADP + phosphate | intracellular | 2.3.3.8, 4.1.3.6 | TMO_0010 or TMO_3028 or TMO_3271 or TMO_a0159 or TMO_a0444 or TMO_a0493 or TMO_b0259 or TMO_b0387 or TMO_d0041 | -
Acetyl-CoA:acetyl-CoA C-acetyltransferase | CoA + acetoacetyl-CoA(4-) ⇌ 2 acetyl-CoA(4-) | intracellular | 2.3.1.16, 2.3.1.9 | TMO_0154 or TMO_2084 or TMO_2578 or TMO_a0517 or TMO_b0560 or TMO_c0429 | -
Acetyl-CoA:carbon-dioxide ligase (ADP-forming) | H(+) + malonyl-CoA(5-) + ADP + phosphate ⇌ acetyl-CoA(4-) + ATP + bicarbonate | intracellular | 6.4.1.2 | TMO_0351 or TMO_1151 or TMO_3236 or TMO_c0732 or TMO_c0733 | -
Propanoyl-CoA:carbon-dioxide ligase (ADP-forming) | H(+) + (S)-methylmalonyl-CoA(5-) + ADP + phosphate ⇌ ATP + bicarbonate + propionyl-CoA(4-) | intracellular | 6.4.1.3 | TMO_2598 or TMO_2600 | -
L-erythro-3-Methylmalyl-CoA glyoxylate-lyase (propanoyl-CoA-forming) | glyoxylate + propionyl-CoA(4-) ⇌ (2R,3S)-β-methylmalyl-CoA | intracellular | 4.1.3.24 | TMO_0350 | -
R05076 | H2O + mesaconyl-C1-CoA ⇌ (2R,3S)-β-methylmalyl-CoA | intracellular | - | TMO_3272 | -
(R)-Methylmalonyl-CoA CoA-carbonylmutase | succinyl-CoA(5-) ⇌ (R)-methylmalonyl-CoA(5-) | intracellular | 5.4.99.2 | TMO_c0831 or TMO_c0832 | -
Methylmalonyl-CoA epimerase | (R)-methylmalonyl-CoA(5-) ⇌ (S)-methylmalonyl-CoA(5-) | intracellular | 5.1.99.1 | TMO_1961 | -
3-Hydroxypropionyl-CoA hydro-lyase | H2O + acryloyl-CoA(4-) ⇌ 3-hydroxypropanoyl-CoA(4-) | intracellular | 4.2.1.116, 4.2.1.17 | TMO_1617 or TMO_2422 or TMO_3563 or TMO_a0447 or TMO_b0241 or TMO_b0434 or TMO_c0833 | -

Subsystem: Carbon fixation pathways in prokaryotes